One subsystem of AGORA2 Escherichia coli DEC8D, a genome-scale metabolic model of Escherichia coli DEC8D, version 2.01: 30 reactions and 38 genes.

reaction | equation | compartment | EC | gene rule | PMID
5-dehydro-D-gluconate reductase | 5-Dehydro-D-gluconate + proton + Nicotinamide adenine dinucleotide phosphate - reduced <=> D-gluconate + Nicotinamide adenine dinucleotide phosphate | cytosol | 1.1.1.69 | - | -
Gluconate dehydratase | D-gluconate => 2-Dehydro-3-deoxy-D-gluconate + Water | cytosol | 4.2.1.39 | WP_001273779.1 | -
gluconokinase | ATP + D-gluconate => 6-Phospho-D-gluconate + ADP + proton | cytosol | 2.7.1.12 | (WP_000108330.1 or ECDEC8D_RS04820) or (WP_000108330.1 or ECDEC8D_RS04820) | -
6-phosphogluconate dehydratase | 6-Phospho-D-gluconate => 2-Dehydro-3-deoxy-D-gluconate 6-phosphate + Water | cytosol | 4.2.1.12 | 868173.3.2485_2.peg | -
2-dehydro-3-deoxy-phosphogluconate aldolase | 2-Dehydro-3-deoxy-D-gluconate 6-phosphate => Glyceraldehyde 3-phosphate + Pyruvate | cytosol | 4.1.2.14 | - | -
2-Deoxy-D-ribose-5-phosphate acetaldehyde-lyase | 2-deoxy-D-ribose 5-phosphate(2-) <=> Acetaldehyde + Glyceraldehyde 3-phosphate | cytosol | 4.1.2.4 | ECDEC8D_RS24690 | -
Transaldolase | Glyceraldehyde 3-phosphate + Sedoheptulose 7-phosphate <=> D-Erythrose 4-phosphate + D-Fructose 6-phosphate | cytosol | 2.2.1.2 | 868173.3.115_41.peg or 868173.3.3197_41.peg | -
Sedoheptulose 1,7-bisphosphate D-glyceraldehyde-3-phosphate-lyase | Sedoheptulose 1,7-bisphosphate <=> Dihydroxyacetone phosphate + D-Erythrose 4-phosphate | cytosol | 4.1.2.13 | (ECDEC8D_RS07645 or ECDEC8D_RS29960) or ECDEC8D_RS12505 | -
Transketolase | D-Erythrose 4-phosphate + D-xylulose 5-phosphate(2-) <=> D-Fructose 6-phosphate + Glyceraldehyde 3-phosphate | cytosol | 2.2.1.1 | 868173.3.3198_42.peg or 868173.3.3874_42.peg | -
D-xylulose-5-phosphate:thiamin diphosphate glycolaldehydetransferase | proton + Thiamine diphosphate + D-xylulose 5-phosphate(2-) <=> alpha,beta-Dihydroxyethyl-ThDP + Glyceraldehyde 3-phosphate | cytosol | - | WP_000006829.1 | -
Transketolase | alpha-D-Ribose 5-phosphate + D-xylulose 5-phosphate(2-) <=> Glyceraldehyde 3-phosphate + Sedoheptulose 7-phosphate | cytosol | 2.2.1.1 | 868173.3.3198_42.peg or 868173.3.3874_42.peg | -
ATPSedoheptulose 7-phosphate 1-phosphotransferase | ATP + Sedoheptulose 7-phosphate => ADP + proton + Sedoheptulose 1,7-bisphosphate | cytosol | 2.7.1.11 | ECDEC8D_RS02910 | -
Phosphogluconate Dehydrogenase | 6-Phospho-D-gluconate + Nicotinamide adenine dinucleotide phosphate => Carbon dioxide + Nicotinamide adenine dinucleotide phosphate - reduced + D-ribulose 5-phosphate(2-) | cytosol | 1.1.1.351, 1.1.1.44 | 868173.3.2739_18.peg | -
Ribulose 5-Phosphate 3-Epimerase | D-ribulose 5-phosphate(2-) <=> D-xylulose 5-phosphate(2-) | cytosol | 5.1.3.1 | WP_000816280.1 or ECDEC8D_RS05075 | -
Ribose-5-Phosphate Isomerase | alpha-D-Ribose 5-phosphate <=> D-ribulose 5-phosphate(2-) | cytosol | 5.3.1.6 | - | -
Deoxyribokinase | ATP + 2-deoxy-D-ribose => 2-deoxy-D-ribose 5-phosphate(2-) + ADP + proton | cytosol | 2.7.1.15 | WP_000621656.1 or WP_001300603.1 or ECDEC8D_RS09805 | -
2-Deoxy-D-Ribose 1-Phosphate 1, 5-Phosphomutase Ec:5.4.2.7 | 2-Deoxy-D-ribose 1-phosphate <=> 2-deoxy-D-ribose 5-phosphate(2-) | cytosol | 5.4.2.7 | (ECDEC8D_RS24680 or WP_000090578.1 or WP_000816471.1) or ECDEC8D_RS01000 | -
glucose 6-phosphate dehydrogenase | D-Glucose 6-phosphate + Nicotinamide adenine dinucleotide phosphate => 6-phospho-D-glucono-1,5-lactone + proton + Nicotinamide adenine dinucleotide phosphate - reduced | cytosol | - | WP_000301727.1 or ECDEC8D_RS13900 | -
6-Phosphogluconolactonase | 6-phospho-D-glucono-1,5-lactone + Water => 6-Phospho-D-gluconate + proton | cytosol | 3.1.1.31 | 868173.3.1085_32.peg | -
Glucose dehydrogenase (ubiquinone-8 as acceptor), periplasmatic | D-glucose [periplasm] + Water [periplasm] + Ubiquinone-8 [cytosol] => D-gluconate [periplasm] + proton [periplasm] + Ubiquinol-8 [cytosol] | several | - | - | -
beta-D-Glucose:quinone 1-oxoreductase (menaquinone) | beta D-glucose + Menaquinone 8 <=> Gluconolactone + Menaquinol 8 | cytosol | - | 868173.3.232_17.peg | -
beta-D-Glucose:quinone 1-oxoreductase (ubiquinone), irreversible | beta D-glucose + Ubiquinone-8 => Gluconolactone + Ubiquinol-8 | cytosol | - | 868173.3.232_17.peg | -
ATP:Sedoheptulose 1-Phosphotransferase | Sedoheptulose + ATP <=> Sedoheptulose 1-phosphate + ADP + proton | cytosol | 2.7.1.3 | ECDEC8D_RS05540 | -
L-idonate 5-dehydrogenase | 5-Dehydro-D-gluconate + proton + Nicotinamide adenine dinucleotide - reduced <=> L-Idonate + Nicotinamide adenine dinucleotide | cytosol | 1.1.1.264 | - | -
Phosphopentomutase | alpha-D-Ribose 1-phosphate <=> alpha-D-Ribose 5-phosphate | cytosol | 5.4.2.-, 5.4.2.2, 5.4.2.7 | (ECDEC8D_RS24680 or WP_000090578.1 or WP_000816471.1) or (ECDEC8D_RS16390 or WP_000775799.1) or ECDEC8D_RS01000 | -
Phosphoribosylpyrophosphate Synthetase | ATP + alpha-D-Ribose 5-phosphate <=> AMP + proton + 5-Phospho-alpha-D-ribose 1-diphosphate | cytosol | 2.7.6.1 | ECDEC8D_RS17225 or WP_001298109.1 | -
Ribokinase | ATP + D-ribose => ADP + proton + alpha-D-Ribose 5-phosphate | cytosol | 2.7.1.15 | WP_000621656.1 or WP_001300603.1 or ECDEC8D_RS09805 | -
D-Ribulokinase | ATP + D-ribulose => ADP + proton + D-ribulose 5-phosphate(2-) | cytosol | 2.7.1.47 | (ECDEC8D_RS24275 or WP_000951783.1) or (ECDEC8D_RS12470 or WP_001195587.1) | -
L-ribulokinase (L-ribulose) | ATP + L-Ribulose => ADP + proton + L-Ribulose 5-phosphate | cytosol | 2.7.1.16 | ECDEC8D_RS24275 or WP_000951783.1 | -
Xylulokinase | ATP + D-xylulose => ADP + proton + D-xylulose 5-phosphate(2-) | cytosol | 2.7.1.17 | ECDEC8D_RS04170 | -

Subsystem: Pentose phosphate pathway